Aminosugar metabolism in Limosilactobacillus reuteri CF48-3A
Subsystem of Lactobacillus_reuteri_CF48_3A_ (opencobra/cobratoolbox), a genome-scale metabolic model of Limosilactobacillus reuteri CF48-3A. It holds 8 reactions and 10 genes.

1. UDP-N-acetylglucosamine diphosphorylase, EC 2.7.7.23
   H+ + UTP + N-Acetyl-D-glucosamine 1-phosphate -> Diphosphate + UDP-N-acetyl-alpha-D-glucosamine(2-)  (cytosol)
   Genes: 525341.3.peg.1075

2. UDP-N-acetylglucosamine 2-epimerase, EC 5.1.3.14
   UDP-N-acetyl-alpha-D-glucosamine(2-) <-> UDP-N-acetyl-D-mannosamine  (cytosol)
   Genes: 525341.3.peg.584 or 525341.3.peg.647

3. UDP-N-acetyl-D-glucosamine 2-epimerase (Hydrolysis), EC 3.2.1.183, 5.1.3.14, 5.1.3.7
   H2O + UDP-N-acetyl-alpha-D-glucosamine(2-) <-> H+ + UDP + N-acetyl-D-mannosamine  (cytosol)
   Genes: 525341.3.peg.584 or 525341.3.peg.647

4. UDP-N-acetylglucosamine 4-epimerase, EC 5.1.3.2, 5.1.3.7
   UDP-N-acetyl-alpha-D-glucosamine(2-) <-> UDP-N-acetyl-D-galactosamine(2-)  (cytosol)
   Genes: 525341.3.peg.1243 or 525341.3.peg.557

5. UDP-N-acetylglucosamine 1-carboxyvinyltransferase (EC 2.5.1.7)
   Phosphoenolpyruvate + UDP-N-acetyl-alpha-D-glucosamine(2-) <-> phosphate + UDP-N-acetyl-3-O-(1-carboxyvinyl)-D-glucosamine  (cytosol)
   Genes: 525341.3.peg.1066 or 525341.3.peg.1880

6. UDPgalactopyranose mutase, EC 5.4.99.9
   UDP-D-galactose(2-) -> UDP-D-galacto-1,4-furanose  (cytosol)
   Genes: 525341.3.peg.629

7. glucosamine-6-phosphate deaminase, EC 3.5.99.6
   H2O + D-Glucosamine 6-phosphate -> Ammonium + D-Fructose 6-phosphate  (cytosol)
   Genes: 525341.3.peg.1764

8. glutamine-fructose-6-phosphate transaminase, EC 2.6.1.16
   L-glutamine + D-Fructose 6-phosphate -> L-glutamate(1-) + D-Glucosamine 6-phosphate  (cytosol)
   Genes: 525341.3.peg.481